Transport [c, vm] in Saccharomyces cerevisiae S288C
Subsystem of The Consensus Genome-Scale Metabolic Model of Yeast (hongzhonglu/digital_cell_course), a genome-scale metabolic model of Saccharomyces cerevisiae S288C. It holds 13 reactions.

1. H2O transport, cytoplasm-vacuolar membrane
   H2O [cytoplasm] <=> H2O [vacuolar membrane]
   MetaNetX MNXR98641

2. H+ transport, cytoplasm-vacuolar membrane
   H+ [cytoplasm] <=> H+ [vacuolar membrane]
   MetaNetX MNXR100765

3. ATP transport, cytoplasm-vacuolar membrane
   ATP [cytoplasm] <=> ATP [vacuolar membrane]
   MetaNetX MNXR96140

4. ADP transport, cytoplasm-vacuolar membrane
   ADP [cytoplasm] <=> ADP [vacuolar membrane]
   MetaNetX MNXR95484

5. carbon dioxide transport, cytoplasm-vacuolar membrane
   CO2 [cytoplasm] <=> CO2 [vacuolar membrane]
   MetaNetX MNXR96810

6. 1-phosphatidyl-1D-myo-inositol 3,5-bisphosphate (1-16:0, 2-16:1) transport, vacuolar membrane-cytoplasm
   1-phosphatidyl-1D-myo-inositol 3,5-bisphosphate (1-16:0, 2-16:1) [vacuolar membrane] <=> 1-phosphatidyl-1D-myo-inositol 3,5-bisphosphate (1-16:0, 2-16:1) [cytoplasm]

7. 1-phosphatidyl-1D-myo-inositol 3,5-bisphosphate (1-16:1, 2-16:1) transport, vacuolar membrane-cytoplasm
   1-phosphatidyl-1D-myo-inositol 3,5-bisphosphate (1-16:1, 2-16:1) [vacuolar membrane] <=> 1-phosphatidyl-1D-myo-inositol 3,5-bisphosphate (1-16:1, 2-16:1) [cytoplasm]

8. 1-phosphatidyl-1D-myo-inositol 3,5-bisphosphate (1-18:0, 2-16:1) transport, vacuolar membrane-cytoplasm
   1-phosphatidyl-1D-myo-inositol 3,5-bisphosphate (1-18:0, 2-16:1) [vacuolar membrane] <=> 1-phosphatidyl-1D-myo-inositol 3,5-bisphosphate (1-18:0, 2-16:1) [cytoplasm]

9. 1-phosphatidyl-1D-myo-inositol 3,5-bisphosphate (1-18:1, 2-16:1) transport, vacuolar membrane-cytoplasm
   1-phosphatidyl-1D-myo-inositol 3,5-bisphosphate (1-18:1, 2-16:1) [vacuolar membrane] <=> 1-phosphatidyl-1D-myo-inositol 3,5-bisphosphate (1-18:1, 2-16:1) [cytoplasm]

10. 1-phosphatidyl-1D-myo-inositol 3,5-bisphosphate (1-16:0, 2-18:1) transport, vacuolar membrane-cytoplasm
   1-phosphatidyl-1D-myo-inositol 3,5-bisphosphate (1-16:0, 2-18:1) [vacuolar membrane] <=> 1-phosphatidyl-1D-myo-inositol 3,5-bisphosphate (1-16:0, 2-18:1) [cytoplasm]

11. 1-phosphatidyl-1D-myo-inositol 3,5-bisphosphate (1-16:1, 2-18:1) transport, vacuolar membrane-cytoplasm
   1-phosphatidyl-1D-myo-inositol 3,5-bisphosphate (1-16:1, 2-18:1) [vacuolar membrane] <=> 1-phosphatidyl-1D-myo-inositol 3,5-bisphosphate (1-16:1, 2-18:1) [cytoplasm]

12. 1-phosphatidyl-1D-myo-inositol 3,5-bisphosphate (1-18:0, 2-18:1) transport, vacuolar membrane-cytoplasm
   1-phosphatidyl-1D-myo-inositol 3,5-bisphosphate (1-18:0, 2-18:1) [vacuolar membrane] <=> 1-phosphatidyl-1D-myo-inositol 3,5-bisphosphate (1-18:0, 2-18:1) [cytoplasm]

13. 1-phosphatidyl-1D-myo-inositol 3,5-bisphosphate (1-18:1, 2-18:1) transport, vacuolar membrane-cytoplasm
   1-phosphatidyl-1D-myo-inositol 3,5-bisphosphate (1-18:1, 2-18:1) [vacuolar membrane] <=> 1-phosphatidyl-1D-myo-inositol 3,5-bisphosphate (1-18:1, 2-18:1) [cytoplasm]